One subsystem of AGORA2 Dolosigranulum pigrum KPL1931 CDC4294 98, a genome-scale metabolic model of Dolosigranulum pigrum KPL1931 CDC4294 98, version 2.01: 17 reactions and 15 genes.

reaction | equation | compartment | EC | gene rule | PMID
Deoxyribokinase | ATP + 2-deoxy-D-ribose => 2-deoxy-D-ribose 5-phosphate(2-) + ADP + H+ | cytosol | 2.7.1.15 | B8A44_RS04785 or B8A44_RS02150 | -
2-Deoxy-D-ribose-5-phosphate acetaldehyde-lyase | 2-deoxy-D-ribose 5-phosphate(2-) <=> Acetaldehyde + Glyceraldehyde 3-phosphate | cytosol | 4.1.2.4 | B8A44_RS08970 | -
Transketolase | alpha-D-Ribose 5-phosphate + D-xylulose 5-phosphate(2-) <=> Glyceraldehyde 3-phosphate + Sedoheptulose 7-phosphate | cytosol | 2.2.1.1 | B8A44_RS05265 or B8A44_RS02195 or B8A44_RS02190 | -
Transketolase | D-Erythrose 4-phosphate + D-xylulose 5-phosphate(2-) <=> D-Fructose 6-phosphate + Glyceraldehyde 3-phosphate | cytosol | 2.2.1.1 | B8A44_RS05265 or B8A44_RS02195 or B8A44_RS02190 | -
ATPSedoheptulose 7-phosphate 1-phosphotransferase | ATP + Sedoheptulose 7-phosphate => ADP + H+ + Sedoheptulose 1,7-bisphosphate | cytosol | 2.7.1.11 | B8A44_RS05050 | -
Sedoheptulose 1,7-bisphosphate D-glyceraldehyde-3-phosphate-lyase | Sedoheptulose 1,7-bisphosphate <=> Dihydroxyacetone phosphate + D-Erythrose 4-phosphate | cytosol | 4.1.2.13 | B8A44_RS01125 | -
2-Deoxy-D-Ribose 1-Phosphate 1, 5-Phosphomutase Ec:5.4.2.7 | 2-Deoxy-D-ribose 1-phosphate <=> 2-deoxy-D-ribose 5-phosphate(2-) | cytosol | 5.4.2.7 | B8A44_RS05075 | -
beta-D-Glucose-6-phosphateNADP+ 1-oxoreductase | beta-D-glucose 6-phosphate + NADP+ <=> 6-phospho-D-glucono-1,5-lactone + H+ + NADPH | cytosol | 1.1.1.49 | B8A44_RS06330 | -
6-Phosphogluconolactonase | 6-phospho-D-glucono-1,5-lactone + H2O => 6-Phospho-D-gluconate + H+ | cytosol | 3.1.1.31 | B8A44_RS00890 | -
Phosphogluconate Dehydrogenase | 6-Phospho-D-gluconate + NADP+ => CO2 + NADPH + D-ribulose 5-phosphate(2-) | cytosol | 1.1.1.351, 1.1.1.44 | B8A44_RS05985 | -
Ribulose 5-Phosphate 3-Epimerase | D-ribulose 5-phosphate(2-) <=> D-xylulose 5-phosphate(2-) | cytosol | 5.1.3.1 | B8A44_RS02780 | -
Ribose-5-Phosphate Isomerase | alpha-D-Ribose 5-phosphate <=> D-ribulose 5-phosphate(2-) | cytosol | 5.3.1.6 | B8A44_RS00615 | -
phosphogluconate dehydrogenase, NAD-dependent | 6-Phospho-D-gluconate + NAD+ => CO2 + NADH + D-ribulose 5-phosphate(2-) | cytosol | - | B8A44_RS05985 | -
glucose 6-phosphate dehydrogenase | D-Glucose 6-phosphate + NADP+ => 6-phospho-D-glucono-1,5-lactone + H+ + NADPH | cytosol | - | B8A44_RS06330 | -
Phosphopentomutase | alpha-D-Ribose 1-phosphate <=> alpha-D-Ribose 5-phosphate | cytosol | 5.4.2.-, 5.4.2.2, 5.4.2.7 | B8A44_RS05075 | -
Phosphoribosylpyrophosphate Synthetase | ATP + alpha-D-Ribose 5-phosphate <=> AMP + H+ + 5-Phospho-alpha-D-ribose 1-diphosphate | cytosol | 2.7.6.1 | B8A44_RS03290 | -
Ribokinase | ATP + D-ribose => ADP + H+ + alpha-D-Ribose 5-phosphate | cytosol | 2.7.1.15 | B8A44_RS02150 or B8A44_RS04785 | -

Subsystem: Pentose phosphate pathway